One subsystem of Pantoea.dispersa_18_model (LanCong07/maize), a genome-scale metabolic model of Pantoea dispersa: 4 reactions.
The model file names no subsystems; reactions are grouped by the subsystem or pathway that their identifiers have in BiGG, VMH, KEGG or MetaCyc, so a group may be only a fragment of its pathway.

1. Hydroxymethylglutaryl CoA reductase, EC 1.1.1.34
   Coenzyme A + R Mevalonate + 2 Nicotinamide adenine dinucleotide phosphate <-> 2 H+ + Hydroxymethylglutaryl CoA + 2 Nicotinamide adenine dinucleotide phosphate - reduced  (cytosol)
   MetaNetX MNXR100659

2. Mevalonate kinase  ctp, EC 2.7.1.36
   CTP + R Mevalonate -> R 5 Phosphomevalonate + CDP + H+  (cytosol)
   MetaNetX MNXR101496

3. Phosphomevalonate kinase, EC 2.7.4.2
   R 5 Phosphomevalonate + ATP -> R 5 Diphosphomevalonate + ADP  (cytosol)
   Rhea 16341, 16342; KEGG R03245; MetaNetX MNXR103043

4. Diphosphomevalonate decarboxylase, EC 4.1.1.33
   R 5 Diphosphomevalonate + ATP -> ADP + CO2 + Isopentenyl diphosphate + Phosphate  (cytosol)
   Rhea 23732, 23733; KEGG R01121; MetaNetX MNXR97776

Subsystem: Sterol Biosynthesis